Cardiolipin Biosynthesis CL(15:0/a-21:0/24:0/25:0) (SMP0300843)

Organism: Mus musculus
Category: Metabolite Pathway / Metabolic

Description:
Cardiolipin (CL) is an important component of the inner mitochondrial membrane where it constitutes about 20% of the total lipid composition. It is essential for the optimal function of numerous enzymes that are involved in mitochondrial energy metabolism (Wikipedia). Cardiolipin biosynthesis occurs mainly in the mitochondria, but there also exists an alternative synthesis route for CDP-diacylglycerol that takes place in the endoplasmic reticulum. This second route may supplement this pathway. All membrane-localized enzymes are coloured dark green in the image. First, dihydroxyacetone phosphate (or glycerone phosphate) from glycolysis is used by the cytosolic enzyme glycerol-3-phosphate dehydrogenase [NAD(+)] to synthesize sn-glycerol 3-phosphate. Second, the mitochondrial outer membrane enzyme glycerol-3-phosphate acyltransferase esterifies an acyl-group to the sn-1 position of sn-glycerol 3-phosphate to form 1-acyl-sn-glycerol 3-phosphate (lysophosphatidic acid or LPA). Third, the enzyme 1-acyl-sn-glycerol-3-phosphate acyltransferase converts LPA into phosphatidic acid (PA or 1,2-diacyl-sn-glycerol 3-phosphate) by esterifying an acyl-group to the sn-2 position of the glycerol backbone. PA is then transferred to the inner mitochondrial membrane to continue cardiolipin synthesis. Fourth, magnesium-dependent phosphatidate cytidylyltransferase catalyzes the conversion of PA into CDP-diacylglycerol. Fifth, CDP-diacylglycerol--glycerol-3-phosphate 3-phosphatidyltransferase synthesizes phosphatidylglycerophosphate (PGP). Sixth, phosphatidylglycerophosphatase and protein-tyrosine phosphatase dephosphorylates PGP to form phosphatidylglycerol (PG). Last, cardiolipin synthase catalyzes the synthesis of cardiolipin by transferring a phosphatidyl group from a second CDP-diacylglycerol to PG. It requires a divalent metal cation cofactor.

References:
PMID 3027100, PMID 3755721, PMID 3015943, PMID 1721057, PMID 16682971, PMID 16141072